One subsystem of NT5049 (franciscozorrilla/melanie_screen_GEMs), a genome-scale metabolic model of an organism or community that the file does not name: 10 reactions and 10 genes.
The model file names no subsystems; reactions are grouped by the subsystem or pathway that their identifiers have in BiGG, VMH, KEGG or MetaCyc, so a group may be only a fragment of its pathway.

- CoA + S Succinyldihydrolipoamide -> Succinyl-CoA + Dihydrolipoamide in the cytosol. Oxoglutarate dehydrogenase (dihydrolipoamide S-succinyltransferase) (EC 2.3.1.61), no gene assigned.
- 2-Demethylmenaquinol 8 + Fumarate -> 2-Demethylmenaquinone 8 + Succinate in the cytosol. Fumarate reductase (EC 1.3.99.1), no gene assigned.
- Fumarate + H2O <-> L-Malate in the cytosol. Fumarase (EC 4.2.1.2), encoded by NZ_LR699004_1_1904.
- L-Malate + NAD+ <-> H+ + NADH + Oxaloacetate in the cytosol. Malate dehydrogenase (EC 1.1.1.37), encoded by NZ_LR699004_1_275 or NZ_LR699004_1_385.
- Acetyl-CoA + H2O + Oxaloacetate -> Citrate + CoA + H+ in the cytosol. Citrate synthase (EC 2.3.3.3), encoded by NZ_LR699004_1_2015.
- Citrate <-> Isocitrate in the cytosol. Aconitase (EC 4.2.1.3), encoded by NZ_LR699004_1_2013.
- Isocitrate + NADP+ <-> 2-Oxoglutarate + CO2 + NADPH in the cytosol. Isocitrate dehydrogenase (NADP) (EC 1.1.1.42), encoded by NZ_LR699004_1_2014.
- 2-Oxoglutarate + CoA + NAD+ -> CO2 + NADH + Succinyl-CoA in the cytosol. 2-Oxogluterate dehydrogenase (EC 2.3.1.61), encoded by NZ_LR699004_1_1306 or NZ_LR699004_1_2155.
- 2-Oxoglutarate + H+ -> CO2 + Succinic semialdehyde in the cytosol. 2 oxoglutarate decarboxylase (EC 4.1.1.71), encoded by NZ_LR699004_1_2514.
- Citrate -> Acetate + Oxaloacetate in the cytosol. Citrate lyase (EC 4.1.3.6), encoded by NZ_LR699004_1_599.

Subsystem: Citric Acid Cycle